# Cardiolipin Biosynthesis CL(20:2(11Z,14Z)/16:0/16:1(9Z)/20:3(11Z,14Z,17Z)) (SMP0298688, PW304331)

Organism: Mus musculus
Category: Metabolite Pathway / Metabolic
Propagated by homology from PW222339

## Description
Cardiolipin (CL) is an important component of the inner mitochondrial membrane where it constitutes about 20% of the total lipid composition. It is essential for the optimal function of numerous enzymes that are involved in mitochondrial energy metabolism (Wikipedia). Cardiolipin biosynthesis occurs mainly in the mitochondria, but there also exists an alternative synthesis route for CDP-diacylglycerol that takes place in the endoplasmic reticulum. This second route may supplement this pathway. All membrane-localized enzymes are coloured dark green in the image. First, dihydroxyacetone phosphate (or glycerone phosphate) from glycolysis is used by the cytosolic enzyme glycerol-3-phosphate dehydrogenase [NAD(+)] to synthesize sn-glycerol 3-phosphate. Second, the mitochondrial outer membrane enzyme glycerol-3-phosphate acyltransferase esterifies an acyl-group to the sn-1 position of sn-glycerol 3-phosphate to form 1-acyl-sn-glycerol 3-phosphate (lysophosphatidic acid or LPA). Third, the enzyme 1-acyl-sn-glycerol-3-phosphate acyltransferase converts LPA into phosphatidic acid (PA or 1,2-diacyl-sn-glycerol 3-phosphate) by esterifying an acyl-group to the sn-2 position of the glycerol backbone. PA is then transferred to the inner mitochondrial membrane to continue cardiolipin synthesis. Fourth, magnesium-dependent phosphatidate cytidylyltransferase catalyzes the conversion of PA into CDP-diacylglycerol. Fifth, CDP-diacylglycerol--glycerol-3-phosphate 3-phosphatidyltransferase synthesizes phosphatidylglycerophosphate (PGP). Sixth, phosphatidylglycerophosphatase and protein-tyrosine phosphatase dephosphorylates PGP to form phosphatidylglycerol (PG). Last, cardiolipin synthase catalyzes the synthesis of cardiolipin by transferring a phosphatidyl group from a second CDP-diacylglycerol to PG. It requires a divalent metal cation cofactor.

## Reactions among these elements
1. Dihydroxyacetone phosphate + NADH => Glycerol 3-phosphate + NAD; enzyme: Glycerol-3-phosphate dehydrogenase [NAD(+)], cytoplasmic (Gpd1)
2. Eicosadienoyl-CoA + Glycerol 3-phosphate => Coenzyme A + LysoPA(20:2(11Z,14Z)/0:0); enzyme: Glycerol-3-phosphate acyltransferase (Gpam)

## Proteins
Glycerol-3-phosphate dehydrogenase [NAD(+)], cytoplasmic (Gpd1, P13707); Glycerol-3-phosphate dehydrogenase [NAD(+)], cytoplasmic (Gpd1, Q5DTS5); 1-Acyl-sn-glycerol-3-phosphate acyltransferase epsilon (Agpat5, Q9D1E8); 1-acyl-sn-glycerol-3-phosphate acyltransferase epsilon (Agpat5, Q8CGN6); Phosphatidate cytidylyltransferase 2 (Cds2, Q99L43); Phosphatidate cytidylyltransferase 2 (Cds2, Q6NSU1); CDP-diacylglycerol--glycerol-3-phosphate 3-phosphatidyltransferase, mitochondrial (Pgs1, Q8BHF7); CDP-diacylglycerol--glycerol-3-phosphate 3-phosphatidyltransferase, mitochondrial (Pgs1, Q8R4R7); Phosphatidylglycerophosphatase and protein-tyrosine phosphatase 1 (Ptpmt1, Q66GT5); Phosphatidylglycerophosphatase and protein-tyrosine phosphatase 1 (Ptpmt1, Q9D622); Glycerol-3-phosphate acyltransferase; Cardiolipin synthase

## Genes in the diagram
Gpam, Crls1

## Metabolites
Coenzyme A; Cytidine monophosphate; Cytidine triphosphate; Dihydroxyacetone phosphate; Eicosadienoyl-CoA; Glycerol 3-phosphate; Hydrogen Ion; LysoPA(20:2(11Z,14Z)/0:0); NAD; NADH; PA(20:2(11Z,14Z)/16:0); PG(16:0/16:0); Phosphate; Pyrophosphate; Water

## References
PMID 3027100, PMID 3755721, PMID 3015943, PMID 1721057, PMID 16682971, PMID 16141072